methylaspartate cycle in Clostridium sp. HGF2
Subsystem of Generated by homology with MetaCyc database (JunGeng/Microbiota-D3), a genome-scale metabolic model of Clostridium sp. HGF2. It holds 4 reactions and 3 genes.

- (S)-malate <-> fumarate + H2O in the system. fumarase;fumarate hydratase;fumarase C;fumarase A;fumarase B (EC 4.2.1.2), encoded by WP_008819108.1.
- acetyl-CoA + oxaloacetate + H2O -> citrate + coenzyme A + H+ in the system. citrate synthase (EC 2.3.3.16, 2.3.3.1), encoded by WP_008817817.1.
- citrate <-> cis-aconitate + H2O in the system. citrate hydro-lyase;citrate dehydratase;citrate hydro-lyase (cis-aconitate-forming);aconitase;aconitate hydratase;Cytoplasmic aconitate hydratase, encoded by WP_009588248.1.
- cis-aconitate + H2O <-> D-threo-isocitrate in the system. D-threo-isocitrate hydro-lyase (cis-aconitate-forming);aconitate hydratase;aconitase, encoded by WP_009588248.1.

Genes: WP_008819108.1, WP_008817817.1, WP_009588248.1